AGORA2 Leuconostoc mesenteroides ERR2221167: Cholesterol metabolism
Organism: Leuconostoc mesenteroides ERR2221167
4 reactions and 3 genes.
Reactions are grouped by the subsystem they have in other AGORA2 strains.

- Dimethylallyl diphosphate + Isopentenyl diphosphate -> Geranyl diphosphate + Diphosphate in the cytoplasm. Dimethylallyltranstransferase (EC 2.5.1.1), encoded by ERR2221167.contigs.RAST.CDS.662 and ERR2221167.contigs.RAST.CDS.662 and ERR2221167.contigs.RAST.CDS.662 and ERR2221167.contigs.RAST.CDS.662.
- Geranyl diphosphate + Isopentenyl diphosphate -> Farnesyl diphosphate + Diphosphate in the cytoplasm. Geranyltranstransferase (EC 2.5.1.10), encoded by ERR2221167.contigs.RAST.CDS.662 and ERR2221167.contigs.RAST.CDS.662 and ERR2221167.contigs.RAST.CDS.662 and ERR2221167.contigs.RAST.CDS.662.
- Farnesyl diphosphate + Isopentenyl diphosphate -> 2-trans,6-trans,10-trans-geranylgeranyl diphosphate(3-) + Diphosphate in the cytoplasm. Farnesyltranstransferase (EC 2.5.1.29), encoded by ERR2221167.contigs.RAST.CDS.662 or ERR2221167.contigs.RAST.CDS.662 or ERR2221167.contigs.RAST.CDS.997.
- Farnesyl diphosphate + Isopentenyl diphosphate -> Diphosphate + trans,trans,cis-Geranylgeranyl diphosphate in the cytoplasm. Farnesyltranstransferase (Trans, Trans, Cis-Geranylgeranyl Diphosphate-Generating) (EC 2.5.1.-), encoded by ERR2221167.contigs.RAST.CDS.1614.

Genes: ERR2221167.contigs.RAST.CDS.662, ERR2221167.contigs.RAST.CDS.997, ERR2221167.contigs.RAST.CDS.1614